One subsystem of filtered-Reactions.tbl (DriesClose/Validation-PaRMMoSaHN), a genome-scale metabolic model of an organism or community that the file does not name: 15 reactions and 8 genes.

1. D-Ribose 1,5-phosphomutase, EC 5.4.2.7, 2.7.5.6
   Ribose 1-phosphate <-> ribose-5-phosphate  (cytosol)
   Genes: EGBHEG_16090 or EGBHEG_23970
   MetaNetX MNXR106810

2. ATP:beta-D-glucose 6-phosphotransferase, EC 2.7.1.1, 2.7.1.2
   beta-D-Glucose + ATP -> H+ + ADP + beta-D-Glucose 6-phosphate  (cytosol)
   Genes: EGBHEG_06615
   KEGG R01600; MetaNetX MNXR107081

3. alpha-D-glucose 1,6-phosphomutase, EC 5.4.2.2, 2.7.5.1
   Glucose-1-phosphate <-> beta-D-Glucose 6-phosphate  (cytosol)
   Genes: EGBHEG_23970

4. alpha-D-Hexose 1-phosphate 1,6-phosphomutase, EC 5.4.2.2, 2.7.5.1
   alpha-D-Hexose 1-phosphate <-> alpha-D-Hexose 6-phosphate  (cytosol)
   Genes: EGBHEG_23970
   KEGG R03319; MetaNetX MNXR108091

5. 1,4-alpha-D-Glucan:orthophosphate alpha-D-glucosyltransferase, EC 2.4.1.1
   Phosphate + Starch -> Glucose-1-phosphate + Amylose  (cytosol)
   Genes: EGBHEG_17875 or EGBHEG_22350 or EGBHEG_23735

6. alpha-D-Glucose 1-phosphate 1,6-phosphomutase, EC 5.4.2.2, 2.7.5.1
   Glucose-1-phosphate <-> D-glucose-6-phosphate  (cytosol)
   Genes: EGBHEG_23970
   KEGG R08639; MetaNetX MNXR102548

7. glycogen phosphorylase, EC 2.4.1.1
   Phosphate + branching glycogen <-> Glucose-1-phosphate + glycogen(n-1)branch  (cytosol)
   Genes: EGBHEG_17875 or EGBHEG_22350 or EGBHEG_23735

8. Amylomaltase (maltotriose), EC 2.4.1.25, 2.4.1.3
   Maltose + Amylotriose <-> D-Glucose + Maltotetraose  (cytosol)
   Genes: EGBHEG_17870 or EGBHEG_23735 or EGBHEG_23905
   MetaNetX MNXR95800

9. ATP:D-glucose 6-phosphotransferase, EC 2.7.1.1, 2.7.1.2
   ATP + D-Glucose -> H+ + ADP + D-glucose-6-phosphate  (cytosol)
   Genes: EGBHEG_06615
   KEGG R00299; MetaNetX MNXR100612

10. Amylomaltase (maltotetraose), EC 2.4.1.25, 2.4.1.3
   Maltose + Maltotetraose <-> D-Glucose + Maltopentaose  (cytosol)
   Genes: EGBHEG_17870 or EGBHEG_23735 or EGBHEG_23905
   MetaNetX MNXR95801

11. Amylomaltase (maltopentaose), EC 2.4.1.25, 2.4.1.3
   Maltose + Maltopentaose <-> D-Glucose + Maltohexaose  (cytosol)
   Genes: EGBHEG_17870 or EGBHEG_23735 or EGBHEG_23905
   MetaNetX MNXR95802

12. Amylomaltase (maltohexaose), EC 2.4.1.25, 2.4.1.3
   Maltose + Maltohexaose <-> D-Glucose + Maltoheptaose  (cytosol)
   Genes: EGBHEG_17870 or EGBHEG_23735 or EGBHEG_23905
   MetaNetX MNXR95803

13. D-Ribose 1,5-phosphomutase, EC 5.4.2.7, 2.7.5.6
   Ribose 1-phosphate <-> alpha-D-Ribose 5-phosphate  (cytosol)
   Genes: EGBHEG_16090 or EGBHEG_23970

14. ATP:alpha-D-glucose 6-phosphotransferase, EC 2.7.1.1, 2.7.1.2
   ATP + ALPHA-D-GLUCOSE -> H+ + ADP + 6-O-phosphonato-alpha-D-glucopyranose  (cytosol)
   Genes: EGBHEG_06615

15. R06185, EC 2.4.1.1
   Phosphate + Dextrin -> Glucose-1-phosphate + Amylose  (cytosol)
   Genes: EGBHEG_17875 or EGBHEG_22350 or EGBHEG_23735

Subsystem: glycogen degradation I